Glyoxylate and dicarboxylate metabolism in Synechococcus sp. WH 7803
Subsystem of KBase model GCF_000063505.1, a genome-scale metabolic model of Synechococcus sp. WH 7803. It holds 9 reactions and 8 genes.
The model file names no subsystems; reactions are grouped by the subsystem or pathway that their identifiers have in BiGG, VMH, KEGG or MetaCyc, so a group may be only a fragment of its pathway.

- NAD + Glycerate ⇌ NADH + H+ + Tartronate semialdehyde in the cytosol. (R)-Glycerate:NAD+ oxidoreductase (EC 1.1.1.60), encoded by SYNWH7803_RS11655 and SYNWH7803_RS11665 and SYNWH7803_RS04140. KEGG R01745.
- NADP + Glycerate ⇌ NADPH + H+ + Tartronate semialdehyde in the cytosol. (R)-Glycerate:NADP+ oxidoreductase (EC 1.1.1.60), encoded by SYNWH7803_RS11655 and SYNWH7803_RS11665 and SYNWH7803_RS04140. KEGG R01747.
- Tartronate semialdehyde → Hydroxypyruvate in the cytosol. hydroxypyruvate aldose-ketose-isomerase (EC 5.3.1.22), no gene assigned. KEGG R01394.
- 2 H2O2 → 2 H2O + O2 in the cytosol. hydrogen-peroxide:hydrogen-peroxide oxidoreductase (EC 1.11.1.21, 1.11.1.6), encoded by SYNWH7803_RS03990. KEGG R00009.
- H2O + 10-Formyltetrahydrofolate → Formate + H+ + Tetrahydrofolate in the cytosol. 10-Formyltetrahydrofolate amidohydrolase (EC 3.5.1.10), encoded by SYNWH7803_RS12420. KEGG R00944.
- 2 L-Glutamate + 2 Oxidizedferredoxin ⇌ 2-Oxoglutarate + L-Glutamine + 2 H+ + 2 Reducedferredoxin in the cytosol. L-Glutamate:ferredoxin oxidoreductase (transaminating) (EC 1.4.7.1), encoded by SYNWH7803_RS01900. KEGG R00021.
- H2O + NAD + Glycolaldehyde → NADH + 2 H+ + Glycolate in the cytosol. glycolaldehyde:NAD+ oxidoreductase (EC 1.2.1.21), no gene assigned. KEGG R01333.
- O2 + Glycolate → H2O2 + Glyoxalate in the cytosol. Glycolate:oxygen 2-oxidoreductase (EC 1.1.3.15), encoded by SYNWH7803_RS08965. KEGG R00475.
- H2O + NAD + Glyoxalate ⇌ NADH + 2 H+ + Oxalate in the cytosol. aldehyde dehydrogenase (glyoxylate, NAD), encoded by SYNWH7803_RS02735.